# Pyrimidine metabolism - Streptococcus pyogenes SSI-1 (serotype M3)
KEGG pathway sps00240
Organism: Streptococcus pyogenes SSI-1 (serotype M3) (Prokaryotes > Bacteria > Bacilli > Streptococcus)
The steps and any description are KEGG's general ones. This genome's genes are matched to them by orthology.
Class: Metabolism > Nucleotide metabolism

De novo pyrimidine biosynthesis, glutamine (+ PRPP) => UMP (module M00051, partly present)
1. L-Glutamine => Carbamoyl phosphate. 2 ATP + L-Glutamine + HCO3- + H2O <=> 2 ADP + Orthophosphate + L-Glutamate + Carbamoyl phosphate (R00575, EC 6.3.5.5). Catalysed by carbamoyl-phosphate synthase large subunit: SPs1292; carbamoyl-phosphate synthase small subunit: SPs1293.
2. Carbamoyl phosphate => N-Carbamoyl-L-aspartate. Carbamoyl phosphate + L-Aspartate <=> Orthophosphate + N-Carbamoyl-L-aspartate (R01397, EC 2.1.3.2). Catalysed by aspartate carbamoyltransferase catalytic subunit: SPs1294.
3. N-Carbamoyl-L-aspartate <=> (S)-Dihydroorotate. (S)-Dihydroorotate + H2O <=> N-Carbamoyl-L-aspartate (R01993, EC 3.5.2.3). Catalysed by dihydroorotase: SPs1231.
4. (S)-Dihydroorotate <=> Orotate. (S)-Dihydroorotate + Fumarate <=> Orotate + Succinate (R01867, EC 1.3.98.1). Catalysed by dihydroorotate dehydrogenase (fumarate): SPs0774.
5. Orotate + 5-Phospho-alpha-D-ribose 1-diphosphate <=> Orotidine 5'-phosphate. Orotidine 5'-phosphate + Diphosphate <=> Orotate + 5-Phospho-alpha-D-ribose 1-diphosphate (R01870, EC 2.4.2.10). Catalysed by orotate phosphoribosyltransferase: SPs1236.
6. Orotidine 5'-phosphate => UMP. Orotidine 5'-phosphate <=> UMP + CO2 (R00965, EC 4.1.1.23). Catalysed by orotidine-5'-phosphate decarboxylase: SPs1237.

Pyrimidine deoxyribonucleotide biosynthesis, UDP => dTTP (module M00938, partly present)
1. UDP => dUDP. dUDP + Thioredoxin disulfide + H2O <=> Thioredoxin + UDP (R02018, EC 1.17.4.1). Catalysed by ribonucleoside-diphosphate reductase alpha chain: SPs0812, SPs1554; ribonucleoside-diphosphate reductase beta chain: SPs0811, SPs1556.
2. dUDP <=> dUTP. Reaction R02331. No gene is listed for this step.
3. dUTP => dUMP. dUTP + H2O <=> dUMP + Diphosphate (R02100, EC 3.6.1.23). Catalysed by dUTP diphosphatase: SPs0173.
4. dUMP => dTMP. dUMP + 5,10-Methylenetetrahydrofolate <=> Dihydrofolate + dTMP (R02101, EC 2.1.1.45). Catalysed by thymidylate synthase: SPs1252.
5. dTMP => dTDP. ATP + dTMP <=> ADP + dTDP (R02094, EC 2.7.4.9). Catalysed by dTMP kinase: SPs1570.
6. dTDP <=> dTTP. Reaction R02093. No gene is listed for this step.

Pyrimidine ribonucleotide biosynthesis, UMP => UDP/UTP,CDP/CTP (module M00052, partly present)
1. UMP <=> UDP. ATP + UMP <=> ADP + UDP (R00158, EC 2.7.4.22). Catalysed by uridylate kinase: SPs1531.
2. UDP <=> UTP. Reaction R00156. No gene is listed for this step.
3. UTP => CTP. ATP + UTP + Ammonia <=> ADP + Orthophosphate + CTP (R00571, EC 6.3.4.2). Catalysed by CTP synthase: SPs0234. Alternatively: ATP + UTP + L-Glutamine + H2O <=> ADP + Orthophosphate + CTP + L-Glutamate (R00573, EC 6.3.4.2). Catalysed by CTP synthase: SPs0234.
4. CTP <=> CDP. Reaction R00570. No gene is listed for this step.

Further reactions
- Uracil => UMP. UMP + Diphosphate <=> Uracil + 5-Phospho-alpha-D-ribose 1-diphosphate (R00966, EC 2.4.2.9). Catalysed by uracil phosphoribosyltransferase: SPs1573; pyrimidine operon attenuation protein / uracil phosphoribosyltransferase: SPs1296.
- Uridine => UMP. ATP + Uridine <=> ADP + UMP (R00964, EC 2.7.1.48). Catalysed by uridine kinase: SPs0818.
- Uridine => UMP. UTP + Uridine <=> UDP + UMP (R00967). Catalysed by uridine kinase: SPs0818.
- Uridine => UMP. GTP + Uridine <=> GDP + UMP (R00968, EC 2.7.1.48). Catalysed by uridine kinase: SPs0818.
- Uridine => UMP. ITP + Uridine <=> IDP + UMP (R00970). Catalysed by uridine kinase: SPs0818.
- Uridine <=> Uracil. Uridine + Orthophosphate <=> Uracil + alpha-D-Ribose 1-phosphate (R01876, EC 2.4.2.3). Catalysed by uridine phosphorylase: SPs0254.
- Uridine => UMP. dGTP + Uridine <=> dGDP + UMP (R01880). Catalysed by uridine kinase: SPs0818.
- Uridine => UMP. dTTP + Uridine <=> dTDP + UMP (R02097). Catalysed by uridine kinase: SPs0818.
- Uridine => UMP. dCTP + Uridine <=> dCDP + UMP (R02327). Catalysed by uridine kinase: SPs0818.
- Uridine => UMP. dUTP + Uridine <=> dUDP + UMP (R02332). Catalysed by uridine kinase: SPs0818.
- dUMP => dUDP. ATP + dUMP <=> ADP + dUDP (R02098, EC 2.7.4.9). Catalysed by dTMP kinase: SPs1570.
- Deoxyuridine => dUMP. ATP + Deoxyuridine <=> ADP + dUMP (R02099, EC 2.7.1.21). Catalysed by thymidine kinase: SPs0997.
- Deoxyuridine <=> Uracil. Deoxyuridine + Orthophosphate <=> Uracil + 2-Deoxy-D-ribose 1-phosphate (R02484, EC 2.4.2.3). Catalysed by uridine phosphorylase: SPs0254.
- Thymidine => dTMP. ATP + Thymidine <=> ADP + dTMP (R01567, EC 2.7.1.21). Catalysed by thymidine kinase: SPs0997.
- UTP => dUTP. UTP + Formate <=> dUTP + CO2 + H2O (R11635, EC 1.1.98.6). Catalysed by ribonucleoside-triphosphate reductase (formate): SPs1792.
- Cytidine => CMP. ATP + Cytidine <=> ADP + CMP (R00513, EC 2.7.1.48). Catalysed by uridine kinase: SPs0818.
- Cytidine => CMP. UTP + Cytidine <=> UDP + CMP (R00516). Catalysed by uridine kinase: SPs0818.
- CMP <=> CDP. ATP + CMP <=> ADP + CDP (R00512, EC 2.7.4.25). Catalysed by CMP/dCMP kinase: SPs1317.
- CDP => dCDP. dCDP + Thioredoxin disulfide + H2O <=> Thioredoxin + CDP (R02024, EC 1.17.4.1). Catalysed by ribonucleoside-diphosphate reductase alpha chain: SPs0812, SPs1554; ribonucleoside-diphosphate reductase beta chain: SPs0811, SPs1556.
- dCMP => dUMP. dCMP + H2O <=> dUMP + Ammonia (R01663, EC 3.5.4.12). Catalysed by dCMP deaminase: SPs0292.
- dCMP <=> dCDP. ATP + dCMP <=> ADP + dCDP (R01665, EC 2.7.4.25). Catalysed by CMP/dCMP kinase: SPs1317.
- Deoxycytidine => Deoxyuridine. Deoxycytidine + H2O <=> Deoxyuridine + Ammonia (R02485, EC 3.5.4.5). Catalysed by cytidine deaminase: SPs1069.
- Cytidine => CMP. GTP + Cytidine <=> GDP + CMP (R00517, EC 2.7.1.48). Catalysed by uridine kinase: SPs0818.
- Cytidine => CMP. dATP + Cytidine <=> dADP + CMP (R01548). Catalysed by uridine kinase: SPs0818.
- Cytidine => Uridine. Cytidine + H2O <=> Uridine + Ammonia (R01878, EC 3.5.4.5). Catalysed by cytidine deaminase: SPs1069.
- Cytidine => CMP. dGTP + Cytidine <=> dGDP + CMP (R02091). Catalysed by uridine kinase: SPs0818.
- Cytidine => CMP. dCTP + Cytidine <=> dCDP + CMP (R02371). Catalysed by uridine kinase: SPs0818.
- Cytidine => CMP. dUTP + Cytidine <=> dUDP + CMP (R02372). Catalysed by uridine kinase: SPs0818.
- CTP => dCTP. CTP + Formate <=> dCTP + CO2 + H2O (R11636, EC 1.1.98.6). Catalysed by ribonucleoside-triphosphate reductase (formate): SPs1792.
